One subsystem of SRR9275132.asm1 (Gibbons-Lab/2021_microbiome_course_data), a genome-scale metabolic model of an organism or community that the file does not name: 248 reactions and 137 genes (part 2 of 2).
The model file names no subsystems; reactions are grouped by the subsystem or pathway that their identifiers have in BiGG, VMH, KEGG or MetaCyc, so a group may be only a fragment of its pathway.

reaction | equation | compartment | EC | gene rule | PMID
Passive diffusion | M-Xylene [periplasm] ⇌ M-Xylene [cytosol] | several | - | - | -
Nitrogen exchange, diffusion (periplasm) | Nitrogen [periplasm] ⇌ Nitrogen [cytosol] | several | - | - | -
Ammonia transport out via proton antiport | H+ [periplasm] + Ammonium [cytosol] → H+ [cytosol] + Ammonium [periplasm] | several | - | k141_680_125 | -
Nitrate transport via ABC system (periplasm) | ATP [cytosol] + H2O [cytosol] + Nitrate [periplasm] → ADP [cytosol] + H+ [cytosol] + Nitrate [cytosol] + Phosphate [cytosol] | several | 3.6.3.26 | k141_81_10 or (k141_583_96 and k141_81_10) or (k141_81_10 and k141_81_11) or (k141_583_96 and k141_81_10 and k141_81_11) | -
Oxaloacetate transport via proton symport 2 H  periplasm | 2 H+ [periplasm] + Oxaloacetate [periplasm] → 2 H+ [cytosol] + Oxaloacetate [cytosol] | several | - | k141_24_4 | -
Orotate transport via proton symport (2 H) (periplasm) | 2 H+ [periplasm] + Orotate [periplasm] → 2 H+ [cytosol] + Orotate [cytosol] | several | - | k141_24_4 | -
Phosphatidate transport via ABC system (n-C12:0, periplasm) | ATP [cytosol] + H2O [cytosol] + 1,2-didodecanoyl-sn-glycerol 3-phosphate [cytosol] → ADP [cytosol] + H+ [cytosol] + 1,2-didodecanoyl-sn-glycerol 3-phosphate [periplasm] + Phosphate [cytosol] | several | - | k141_325_7 or k141_386_192 | -
Phosphatidate transport via ABC system (n-C14:0, periplasm) | ATP [cytosol] + H2O [cytosol] + 1,2-ditetradecanoyl-sn-glycerol 3-phosphate [cytosol] → ADP [cytosol] + H+ [cytosol] + 1,2-ditetradecanoyl-sn-glycerol 3-phosphate [periplasm] + Phosphate [cytosol] | several | - | k141_325_7 or k141_386_192 | -
Phosphatidate transport via ABC system (n-C14:1, periplasm) | ATP [cytosol] + H2O [cytosol] + 1,2-ditetradec-7-enoyl-sn-glycerol 3-phosphate [cytosol] → ADP [cytosol] + H+ [cytosol] + 1,2-ditetradec-7-enoyl-sn-glycerol 3-phosphate [periplasm] + Phosphate [cytosol] | several | - | k141_325_7 or k141_386_192 | -
Phosphatidate transport via ABC system (n-C16:0, periplasm) | ATP [cytosol] + H2O [cytosol] + 1,2-dihexadecanoyl-sn-glycerol 3-phosphate [cytosol] → ADP [cytosol] + H+ [cytosol] + 1,2-dihexadecanoyl-sn-glycerol 3-phosphate [periplasm] + Phosphate [cytosol] | several | - | k141_325_7 or k141_386_192 | -
Phosphatidate transport via ABC system (n-C16:1, periplasm) | ATP [cytosol] + H2O [cytosol] + 1,2-dihexadec-9-enoyl-sn-glycerol 3-phosphate [cytosol] → ADP [cytosol] + H+ [cytosol] + 1,2-dihexadec-9-enoyl-sn-glycerol 3-phosphate [periplasm] + Phosphate [cytosol] | several | - | k141_325_7 or k141_386_192 | -
Phosphatidate transport via ABC system (n-C18:0, periplasm) | ATP [cytosol] + H2O [cytosol] + 1,2-dioctadecanoyl-sn-glycerol 3-phosphate [cytosol] → ADP [cytosol] + H+ [cytosol] + 1,2-dioctadecanoyl-sn-glycerol 3-phosphate [periplasm] + Phosphate [cytosol] | several | - | k141_325_7 or k141_386_192 | -
Phosphatidate transport via ABC system (n-C18:1, periplasm) | ATP [cytosol] + H2O [cytosol] + 1,2-dioctadec-11-enoyl-sn-glycerol 3-phosphate [cytosol] → ADP [cytosol] + H+ [cytosol] + 1,2-dioctadec-11-enoyl-sn-glycerol 3-phosphate [periplasm] + Phosphate [cytosol] | several | - | k141_325_7 or k141_386_192 | -
Phosphatidylethanolamine transport via ABC system (n-C12:0, periplasm) | ATP [cytosol] + H2O [cytosol] + Phosphatidylethanolamine (didodecanoyl, n-C12:0) [cytosol] → ADP [cytosol] + H+ [cytosol] + Phosphatidylethanolamine (didodecanoyl, n-C12:0) [periplasm] + Phosphate [cytosol] | several | - | k141_325_7 or k141_386_192 | -
Phosphatidylethanolamine transport via ABC system (n-C14:0, periplasm) | ATP [cytosol] + H2O [cytosol] + Phosphatidylethanolamine (ditetradecanoyl, n-C14:0) [cytosol] → ADP [cytosol] + H+ [cytosol] + Phosphatidylethanolamine (ditetradecanoyl, n-C14:0) [periplasm] + Phosphate [cytosol] | several | - | k141_325_7 or k141_386_192 | -
Phosphatidylethanolamine transport via ABC system (n-C14:1, periplasm) | ATP [cytosol] + H2O [cytosol] + Phosphatidylethanolamine (ditetradec-7-enoyl, n-C14:1) [cytosol] → ADP [cytosol] + H+ [cytosol] + Phosphatidylethanolamine (ditetradec-7-enoyl, n-C14:1) [periplasm] + Phosphate [cytosol] | several | - | k141_325_7 or k141_386_192 | -
Phosphatidylethanolamine transport via ABC system (n-C16:0, periplasm) | ATP [cytosol] + H2O [cytosol] + Phosphatidylethanolamine (dihexadecanoyl, n-C16:0) [cytosol] → ADP [cytosol] + H+ [cytosol] + Phosphatidylethanolamine (dihexadecanoyl, n-C16:0) [periplasm] + Phosphate [cytosol] | several | - | k141_325_7 or k141_386_192 | -
Phosphatidylethanolamine transport via ABC system (n-C16:1, periplasm) | ATP [cytosol] + H2O [cytosol] + Phosphatidylethanolamine (dihexadec-9enoyl, n-C16:1) [cytosol] → ADP [cytosol] + H+ [cytosol] + Phosphatidylethanolamine (dihexadec-9enoyl, n-C16:1) [periplasm] + Phosphate [cytosol] | several | - | k141_325_7 or k141_386_192 | -
Phosphatidylethanolamine transport via ABC system (n-C18:0, periplasm) | ATP [cytosol] + H2O [cytosol] + Phosphatidylethanolamine (dioctadecanoyl, n-C18:0) [cytosol] → ADP [cytosol] + H+ [cytosol] + Phosphatidylethanolamine (dioctadecanoyl, n-C18:0) [periplasm] + Phosphate [cytosol] | several | - | k141_325_7 or k141_386_192 | -
Phosphatidylethanolamine transport via ABC system (n-C18:1, periplasm) | ATP [cytosol] + H2O [cytosol] + Phosphatidylethanolamine (dioctadec-11-enoyl, n-C18:1) [cytosol] → ADP [cytosol] + H+ [cytosol] + Phosphatidylethanolamine (dioctadec-11-enoyl, n-C18:1) [periplasm] + Phosphate [cytosol] | several | - | k141_325_7 or k141_386_192 | -
Phosphatidylglycerol transport via ABC system (n-C12:0, periplasm) | ATP [cytosol] + H2O [cytosol] + Phosphatidylglycerol (didodecanoyl, n-C12:0) [cytosol] → ADP [cytosol] + H+ [cytosol] + Phosphatidylglycerol (didodecanoyl, n-C12:0) [periplasm] + Phosphate [cytosol] | several | - | k141_325_7 or k141_386_192 | -
Phosphatidylglycerol transport via ABC system (n-C14:0, periplasm) | ATP [cytosol] + H2O [cytosol] + Phosphatidylglycerol (ditetradecanoyl, n-C14:0) [cytosol] → ADP [cytosol] + H+ [cytosol] + Phosphatidylglycerol (ditetradecanoyl, n-C14:0) [periplasm] + Phosphate [cytosol] | several | - | k141_325_7 or k141_386_192 | -
Phosphatidylglycerol transport via ABC system (n-C14:1, periplasm) | ATP [cytosol] + H2O [cytosol] + Phosphatidylglycerol (ditetradec-7-enoyl, n-C14:1) [cytosol] → ADP [cytosol] + H+ [cytosol] + Phosphatidylglycerol (ditetradec-7-enoyl, n-C14:1) [periplasm] + Phosphate [cytosol] | several | - | k141_325_7 or k141_386_192 | -
Phosphatidylglycerol transport via ABC system (n-C16:0, periplasm) | ATP [cytosol] + H2O [cytosol] + Phosphatidylglycerol (dihexadecanoyl, n-C16:0) [cytosol] → ADP [cytosol] + H+ [cytosol] + Phosphatidylglycerol (dihexadecanoyl, n-C16:0) [periplasm] + Phosphate [cytosol] | several | - | k141_325_7 or k141_386_192 | -
Phosphatidylglycerol transport via ABC system (n-C16:1, periplasm) | ATP [cytosol] + H2O [cytosol] + Phosphatidylglycerol (dihexadec-9-enoyl, n-C16:1) [cytosol] → ADP [cytosol] + H+ [cytosol] + Phosphatidylglycerol (dihexadec-9-enoyl, n-C16:1) [periplasm] + Phosphate [cytosol] | several | - | k141_325_7 or k141_386_192 | -
Phosphatidylglycerol transport via ABC system (n-C18:0, periplasm) | ATP [cytosol] + H2O [cytosol] + Phosphatidylglycerol (dioctadecanoyl, n-C18:0) [cytosol] → ADP [cytosol] + H+ [cytosol] + Phosphatidylglycerol (dioctadecanoyl, n-C18:0) [periplasm] + Phosphate [cytosol] | several | - | k141_325_7 or k141_386_192 | -
Phosphatidylglycerol transport via ABC system (n-C18:1, periplasm) | ATP [cytosol] + H2O [cytosol] + Phosphatidylglycerol (dioctadec-11-enoyl, n-C18:1) [cytosol] → ADP [cytosol] + H+ [cytosol] + Phosphatidylglycerol (dioctadec-11-enoyl, n-C18:1) [periplasm] + Phosphate [cytosol] | several | - | k141_325_7 or k141_386_192 | -
Phosphatidylglycerophosphate transport via ABC system (n-C12:0, periplasm) | ATP [cytosol] + H2O [cytosol] + Phosphatidylglycerophosphate (didodecanoyl, n-C12:0) [cytosol] → ADP [cytosol] + H+ [cytosol] + Phosphatidylglycerophosphate (didodecanoyl, n-C12:0) [periplasm] + Phosphate [cytosol] | several | - | k141_325_7 or k141_386_192 | -
Phosphatidylglycerophosphate transport via ABC system (n-C14:0, periplasm) | ATP [cytosol] + H2O [cytosol] + Phosphatidylglycerophosphate (ditetradecanoyl, n-C14:0) [cytosol] → ADP [cytosol] + H+ [cytosol] + Phosphatidylglycerophosphate (ditetradecanoyl, n-C14:0) [periplasm] + Phosphate [cytosol] | several | - | k141_325_7 or k141_386_192 | -
Phosphatidylglycerophosphate transport via ABC system (n-C14:1, periplasm) | ATP [cytosol] + H2O [cytosol] + Phosphatidylglycerophosphate (ditetradec-7-enoyl, n-C14:1) [cytosol] → ADP [cytosol] + H+ [cytosol] + Phosphatidylglycerophosphate (ditetradec-7-enoyl, n-C14:1) [periplasm] + Phosphate [cytosol] | several | - | k141_325_7 or k141_386_192 | -
Phosphatidylglycerophosphate transport via ABC system (n-C16:0, periplasm) | ATP [cytosol] + H2O [cytosol] + Phosphatidylglycerophosphate (dihexadecanoyl, n-C16:0) [cytosol] → ADP [cytosol] + H+ [cytosol] + Phosphatidylglycerophosphate (dihexadecanoyl, n-C16:0) [periplasm] + Phosphate [cytosol] | several | - | k141_325_7 or k141_386_192 | -
Phosphatidylglycerophosphate transport via ABC system (n-C16:1, periplasm) | ATP [cytosol] + H2O [cytosol] + Phosphatidylglycerophosphate (dihexadec-9-enoyl, n-C16:1) [cytosol] → ADP [cytosol] + H+ [cytosol] + Phosphatidylglycerophosphate (dihexadec-9-enoyl, n-C16:1) [periplasm] + Phosphate [cytosol] | several | - | k141_325_7 or k141_386_192 | -
Phosphatidylglycerophosphate transport via ABC system (n-C18:0, periplasm) | ATP [cytosol] + H2O [cytosol] + Phosphatidylglycerophosphate (dioctadecanoyl, n-C18:0) [cytosol] → ADP [cytosol] + H+ [cytosol] + Phosphatidylglycerophosphate (dioctadecanoyl, n-C18:0) [periplasm] + Phosphate [cytosol] | several | - | k141_325_7 or k141_386_192 | -
Phosphatidylglycerophosphate transport via ABC system (n-C18:1, periplasm) | ATP [cytosol] + H2O [cytosol] + Phosphatidylglycerophosphate (dioctadec-11-enoyl, n-C18:1) [cytosol] → ADP [cytosol] + H+ [cytosol] + Phosphatidylglycerophosphate (dioctadec-11-enoyl, n-C18:1) [periplasm] + Phosphate [cytosol] | several | - | k141_325_7 or k141_386_192 | -
Phosphate transport in via three Na+ symporter (periplasm) | 3 Sodium [periplasm] + Phosphate [periplasm] → 3 Sodium [cytosol] + Phosphate [cytosol] | several | - | k141_518_8 | -
Inorganic diphosphatase (one proton translocation) (periplasm) | H2O [cytosol] + Diphosphate [cytosol] → H+ [periplasm] + 2 Phosphate [cytosol] | several | 3.6.1.1 | k141_6_92 | -
Na+/Propionate symporter (periplasm) | Sodium [periplasm] + Propionate (n-C3:0) [periplasm] → Sodium [cytosol] + Propionate (n-C3:0) [cytosol] | several | - | k141_458_1 | -
Propanol transport in via proton symport (periplasm) | H+ [periplasm] + 1-Propanol [periplasm] → H+ [cytosol] + 1-Propanol [cytosol] | several | - | - | -
L-Prolinylglycine (Pro-Gly) transport via ABC system (periplasm) | ATP [cytosol] + H2O [cytosol] + L-Prolinylglycine [periplasm] → ADP [cytosol] + H+ [cytosol] + Phosphate [cytosol] + L-Prolinylglycine [cytosol] | several | - | k141_296_2 and k141_623_2 and k141_623_3 and k141_623_4 | -
L-proline transport via ABC system (periplasm) | ATP [cytosol] + H2O [cytosol] + L-Proline [periplasm] → ADP [cytosol] + H+ [cytosol] + Phosphate [cytosol] + L-Proline [cytosol] | several | - | k141_127_42 or (k141_127_42 and k141_127_43) or (k141_797_2 and k141_835_4) or (k141_1040_4 and k141_940_7 and k141_940_8 and k141_940_9) | -
Na+/Proline-L symporter (periplasm) | Sodium [periplasm] + L-Proline [periplasm] → Sodium [cytosol] + L-Proline [cytosol] | several | - | k141_458_1 | -
Putrescine transport via ABC system (periplasm) | ATP [cytosol] + H2O [cytosol] + Putrescine [periplasm] → ADP [cytosol] + H+ [cytosol] + Phosphate [cytosol] + Putrescine [cytosol] | several | 3.6.3.31 | k141_283_3 or k141_667_12 or (k141_148_42 and k141_667_14) or (k141_283_3 and k141_667_14) or (k141_667_12 and k141_667_14) or (k141_148_42 and k141_667_13 and k141_667_14) or (k141_584_2 and k141_667_12 and k141_667_13 and k141_667_14) | -
Putrescine/ornithine antiporter (periplasm) | Ornithine [cytosol] + Putrescine [periplasm] ⇌ Ornithine [periplasm] + Putrescine [cytosol] | several | - | k141_1031_6 | -
Ornithine transport via ABC system (periplasm) | ATP [cytosol] + H2O [cytosol] + Ornithine [periplasm] → ADP [cytosol] + H+ [cytosol] + Ornithine [cytosol] + Phosphate [cytosol] | several | 3.6.3.21 | k141_320_2 or k141_320_3 or (k141_320_1 and k141_932_26) or (k141_1040_2 and k141_1040_3 and k141_320_2) | -
Putrescine transport in via proton symport | H+ [periplasm] + Putrescine [periplasm] → H+ [cytosol] + Putrescine [cytosol] | several | - | k141_1031_6 or k141_847_187 | -
Pyruvate transport via sodium symport | Sodium [periplasm] + Pyruvate [periplasm] → Sodium [cytosol] + Pyruvate [cytosol] | several | - | - | -
P methyltoluene passive diffusion | P-methyltoluene [periplasm] → P-methyltoluene [cytosol] | several | - | - | -
R 3 Hydroxy acid transport diffusion C50   periplasm | 3 Hydroxypentanoic acid [periplasm] ⇌ 3 Hydroxypentanoic acid [cytosol] | several | - | - | -
D-ribose transport via ABC system (periplasm) | ATP [cytosol] + H2O [cytosol] + D-Ribose [periplasm] → ADP [cytosol] + H+ [cytosol] + Phosphate [cytosol] + D-Ribose [cytosol] | several | 3.6.3.17 | k141_127_101 or k141_135_78 or k141_543_51 or k141_909_2 or (k141_127_101 and k141_135_78) | -
Salmochelin S4 transport via ABC system periplasm | ATP [cytosol] + H2O [cytosol] + Salmochelin-S4 [cytosol] → ADP [cytosol] + H+ [cytosol] + Phosphate [cytosol] + Salmochelin-S4 [periplasm] | several | - | k141_325_7 or k141_386_192 | -
Sulfite transport via ABC system (periplasm) | ATP [cytosol] + H2O [cytosol] + Sulfite [periplasm] → ADP [cytosol] + H+ [cytosol] + Phosphate [cytosol] + Sulfite [cytosol] | several | - | k141_283_3 or (k141_283_3 and k141_667_14) | -
Sulfate transport via sodium symport | Sodium [periplasm] + Sulfate [periplasm] → Sodium [cytosol] + Sulfate [cytosol] | several | - | k141_135_25 | -
D-tartrate transport via proton symport (3 H) (periplasm) | 3 H+ [periplasm] + D-tartrate [periplasm] → 3 H+ [cytosol] + D-tartrate [cytosol] | several | - | k141_197_17 | -
Taurine transport via ABC system (periplasm) | ATP [cytosol] + H2O [cytosol] + Taurine [periplasm] → ADP [cytosol] + H+ [cytosol] + Phosphate [cytosol] + Taurine [cytosol] | several | 3.6.3.36 | k141_81_10 or k141_932_5 or (k141_348_2 and k141_81_10) or (k141_652_6 and k141_81_11) or (k141_81_10 and k141_81_11) | -
Thymidine transport in via proton symport (periplasm) | H+ [periplasm] + Thymidine [periplasm] → H+ [cytosol] + Thymidine [cytosol] | several | - | k141_932_22 | -
Trinitrotoluene transport via diffusion  periplasm to cytosol  irreversible | 2 4 6 Trinitrotoluene [periplasm] → 2 4 6 Trinitrotoluene [cytosol] | several | - | - | -
Tetracycline transport | H+ [periplasm] + Tetracycline [periplasm] → H+ [cytosol] + Tetracycline [cytosol] | several | - | - | -
Uracil transport in via proton symport (periplasm) | H+ [periplasm] + Uracil [periplasm] → H+ [cytosol] + Uracil [cytosol] | several | - | k141_7_3 or k141_879_71 | -
Uridine transport in via proton symport (periplasm) | H+ [periplasm] + Uridine [periplasm] → H+ [cytosol] + Uridine [cytosol] | several | - | k141_932_22 | -
L-valine transport via ABC system (periplasm) | ATP [cytosol] + H2O [cytosol] + L-Valine [periplasm] → ADP [cytosol] + H+ [cytosol] + Phosphate [cytosol] + L-Valine [cytosol] | several | - | k141_284_62 or k141_835_4 or (k141_127_101 and k141_835_4) or (k141_135_8 and k141_835_4) or (k141_1040_4 and k141_940_7 and k141_940_8 and k141_940_9) | -
Xanthine transport in via proton symport (periplasm) | H+ [periplasm] + Xanthine [periplasm] → H+ [cytosol] + Xanthine [cytosol] | several | - | k141_7_3 or k141_879_71 | -
Xanthine reversible transport (periplasm) | Xanthine [periplasm] ⇌ Xanthine [cytosol] | several | - | - | -
Xanthosine transport via proton symport (periplasm) | H+ [periplasm] + Xanthosine [periplasm] → H+ [cytosol] + Xanthosine [cytosol] | several | - | k141_932_22 | -
D-xylose transport via ABC system (periplasm) | ATP [cytosol] + H2O [cytosol] + D-Xylose [periplasm] → ADP [cytosol] + H+ [cytosol] + Phosphate [cytosol] + D-Xylose [cytosol] | several | - | k141_909_2 | -
D-xylose transport in via proton symport (periplasm) | H+ [periplasm] + D-Xylose [periplasm] → H+ [cytosol] + D-Xylose [cytosol] | several | - | k141_47_49 or k141_89_88 | -
Autoinducer-2 ABC transporter | ATP [cytosol] + H2O [cytosol] + (2R,4S)-2-methyl-2,3,3,4-tetrahydroxytetrahydrofuran [periplasm] → ADP [cytosol] + H+ [cytosol] + (2R,4S)-2-methyl-2,3,3,4-tetrahydroxytetrahydrofuran [cytosol] + Phosphate [cytosol] | several | - | k141_127_101 | -
Quorum signal AI-2 exporter | (2R,4S)-2-methyl-2,3,3,4-tetrahydroxytetrahydrofuran [cytosol] → (2R,4S)-2-methyl-2,3,3,4-tetrahydroxytetrahydrofuran [periplasm] | several | - | - | -
L-arabinose transport via ABC system (periplasm) | L-Arabinose [periplasm] + ATP [cytosol] + H2O [cytosol] → ADP [cytosol] + L-Arabinose [cytosol] + H+ [cytosol] + Phosphate [cytosol] | several | 3.6.3.17 | k141_342_44 | -
L-arabinose transport via proton antiport (periplasm) | L-Arabinose [cytosol] + H+ [periplasm] → L-Arabinose [periplasm] + H+ [cytosol] | several | - | k141_751_4 | -
L-arabinose transport via proton symport (periplasm) | L-Arabinose [periplasm] + H+ [periplasm] → L-Arabinose [cytosol] + H+ [cytosol] | several | - | k141_47_49 | -
Cadmium (Cd+2) transport out via proton antiport (periplasm) | Cadmium [cytosol] + H+ [periplasm] + Potassium [periplasm] → Cadmium [periplasm] + H+ [cytosol] + Potassium [cytosol] | several | - | k141_211_1 or k141_284_58 or (k141_284_58 and k141_284_59) or (k141_284_58 and k141_386_211) or (k141_284_58 and k141_284_59 and k141_386_211) | -
Ammonium transport out via K+ antiport (periplasm) | Potassium [cytosol] + Ammonium [periplasm] → Potassium [periplasm] + Ammonium [cytosol] | several | - | k141_342_12 | -
Cobalt transport out via proton antiporter (periplasm) | Co2+ [cytosol] + H+ [periplasm] + Potassium [periplasm] → Co2+ [periplasm] + H+ [cytosol] + Potassium [cytosol] | several | - | k141_211_1 or k141_284_58 or (k141_284_58 and k141_284_59) or (k141_284_58 and k141_386_211) or (k141_284_58 and k141_284_59 and k141_386_211) | -
Iron(II) transport out via antiport (periplasm) | Fe2+ [cytosol] + H+ [periplasm] + Potassium [periplasm] → Fe2+ [periplasm] + H+ [cytosol] + Potassium [cytosol] | several | - | k141_284_58 or (k141_284_58 and k141_284_59) or (k141_284_58 and k141_386_211) or (k141_284_58 and k141_284_59 and k141_386_211) | -
Iron (II) transport via ABC system (GTP) (periplasm) | Fe2+ [periplasm] + GTP [cytosol] + H2O [cytosol] → Fe2+ [cytosol] + GDP [cytosol] + H+ [cytosol] + Phosphate [cytosol] | several | - | k141_464_73 | -
H+/K+ gastric/non-gastric P-ATPase and ABC ATPase (periplasm) | ATP [cytosol] + H2O [cytosol] + Potassium [periplasm] → ADP [cytosol] + H+ [periplasm] + Potassium [cytosol] + Phosphate [cytosol] | several | 3.6.3.10, 3.6.3.12 | k141_127_38 and k141_127_39 | -
Nickel transport out via antiport (periplasm) | H+ [periplasm] + Potassium [periplasm] + Nickel [cytosol] → H+ [cytosol] + Potassium [cytosol] + Nickel [periplasm] | several | - | k141_211_1 or k141_284_58 or (k141_284_58 and k141_284_59) or (k141_284_58 and k141_386_211) or (k141_284_58 and k141_284_59 and k141_386_211) | -
Zinc transport out via antiport (periplasm) | H+ [periplasm] + Potassium [periplasm] + Zinc [cytosol] → H+ [cytosol] + Potassium [cytosol] + Zinc [periplasm] | several | - | k141_211_1 or k141_284_58 or (k141_284_58 and k141_284_59) or (k141_284_58 and k141_386_211) or (k141_284_58 and k141_284_59 and k141_386_211) | -
Chromate transport via ABC system (periplasm) | ATP [cytosol] + Chromate [periplasm] + H2O [cytosol] → ADP [cytosol] + Chromate [cytosol] + H+ [cytosol] + Phosphate [cytosol] | several | - | k141_283_3 or (k141_283_3 and k141_667_14) | -
Chromate transport out via proton antiport (cytoplasm to periplasm) | Chromate [cytosol] + H+ [periplasm] → Chromate [periplasm] + H+ [cytosol] | several | - | k141_736_77 | -
L-cysteine export via ABC system (cytoplasm to periplasm) | ATP [cytosol] + L-Cysteine [cytosol] + H2O [cytosol] → ADP [cytosol] + L-Cysteine [periplasm] + H+ [cytosol] + Phosphate [cytosol] | several | 3.6.3.21 | k141_34_62 or (k141_325_7 and k141_34_62) or (k141_34_62 and k141_386_192) | -
L-cysteine uptake via ABC system (periplasm) | ATP [cytosol] + L-Cysteine [periplasm] + H2O [cytosol] → ADP [cytosol] + L-Cysteine [cytosol] + H+ [cytosol] + Phosphate [cytosol] | several | 3.6.3.21 | (k141_164_3 and k141_320_1) or (k141_320_1 and k141_320_2 and k141_320_3) | -
D-arabinose transport via proton symport (periplasm) | D Arabinose [periplasm] + H+ [periplasm] → D Arabinose [cytosol] + H+ [cytosol] | several | - | k141_47_49 | -
D-arabinose transport via proton antiport (periplasm) | D Arabinose [cytosol] + H+ [periplasm] → D Arabinose [periplasm] + H+ [cytosol] | several | - | k141_751_4 | -
Formate transport via proton symport (uptake only, periplasm) | Formate [periplasm] + H+ [periplasm] → Formate [cytosol] + H+ [cytosol] | several | - | k141_551_1 or k141_639_1 | -
Formate transport via diffusion (cytoplasm to periplasm) | Formate [cytosol] → Formate [periplasm] | several | - | k141_551_1 or k141_639_1 | -
Glycine betaine transport via ABC system (periplasm) | ATP [cytosol] + Glycine betaine [periplasm] + H2O [cytosol] → ADP [cytosol] + Glycine betaine [cytosol] + H+ [cytosol] + Phosphate [cytosol] | several | - | k141_127_42 or k141_909_2 or (k141_127_42 and k141_127_43) or (k141_127_42 and k141_127_43 and k141_127_44) | -
Glycine betaine transport via proton antiport (periplasm) | Glycine betaine [cytosol] + H+ [periplasm] → Glycine betaine [periplasm] + H+ [cytosol] | several | - | - | -
Glycine transport in via sodium symport (periplasm) | Glycine [periplasm] + Sodium [periplasm] → Glycine [cytosol] + Sodium [cytosol] | several | - | k141_284_8 | -
Glycine transport via facillitated diffusion | Glycine [cytosol] ⇌ Glycine [periplasm] | several | - | - | -
Guanosine transport in via proton symport (periplasm) | Guanosine [periplasm] + H+ [periplasm] → Guanosine [cytosol] + H+ [cytosol] | several | - | k141_932_22 | -
Guanosine transport out via proton antiport (periplasm) | Guanosine [cytosol] + H+ [periplasm] → Guanosine [periplasm] + H+ [cytosol] | several | - | k141_751_4 | -
Glutathione export via ABC system (cytoplasm to periplasm) | ATP [cytosol] + Reduced glutathione [cytosol] + H2O [cytosol] → ADP [cytosol] + Reduced glutathione [periplasm] + H+ [cytosol] + Phosphate [cytosol] | several | - | k141_34_62 or k141_386_192 or (k141_325_7 and k141_34_62) or (k141_34_62 and k141_386_192) | -
Reduced glutathione via ABC system (periplasm) | ATP [cytosol] + Reduced glutathione [periplasm] + H2O [cytosol] → ADP [cytosol] + Reduced glutathione [cytosol] + H+ [cytosol] + Phosphate [cytosol] | several | - | k141_296_2 and k141_360_3 and k141_623_2 | -
Inosine transport in via proton symport (periplasm) | H+ [periplasm] + Inosine [periplasm] → H+ [cytosol] + Inosine [cytosol] | several | - | k141_932_22 | -
Inosine transport out via proton antiport (perisplasm) | H+ [periplasm] + Inosine [cytosol] → H+ [cytosol] + Inosine [periplasm] | several | - | k141_751_4 | -
L-lysine transport via ABC system (periplasm) | ATP [cytosol] + H2O [cytosol] + L-Lysine [periplasm] → ADP [cytosol] + H+ [cytosol] + L-Lysine [cytosol] + Phosphate [cytosol] | several | 3.6.3.21 | k141_320_2 or k141_320_3 or (k141_1040_3 and k141_164_3) or (k141_1040_4 and k141_320_1) or (k141_320_1 and k141_932_26) or (k141_1040_2 and k141_1040_3 and k141_320_2) | -
L-lysine transport out via proton antiport (cytoplasm to periplasm) | H+ [periplasm] + L-Lysine [cytosol] → H+ [cytosol] + L-Lysine [periplasm] | several | - | k141_199_94 | -
Melibiose transport in via symport (periplasm) | H+ [periplasm] + Melibiose [periplasm] → H+ [cytosol] + Melibiose [cytosol] | several | - | k141_89_88 | -
Melibiose transport in via antiport (periplasm) | H+ [periplasm] + Melibiose [cytosol] → H+ [cytosol] + Melibiose [periplasm] | several | - | k141_751_4 | -
Manganese transport in via permease (no H+) | Manganese [cytosol] → Manganese [periplasm] | several | - | k141_680_14 | -
Manganese (Mn+2) transport in via proton symport (periplasm) | H+ [periplasm] + Manganese [periplasm] → H+ [cytosol] + Manganese [cytosol] | several | - | k141_386_226 or k141_680_124 | -
Protoheme transport via ABC system  periplasm to cytosol | ATP [cytosol] + H2O [cytosol] + Protoheme [periplasm] → ADP [cytosol] + H+ [cytosol] + Protoheme [cytosol] + Phosphate [cytosol] | several | - | k141_1027_6 and k141_680_130 | -
Protoheme transport via ABC system (periplasm) | ATP [cytosol] + H2O [cytosol] + Protoheme [cytosol] → ADP [cytosol] + H+ [cytosol] + Protoheme [periplasm] + Phosphate [cytosol] | several | 3.6.3.41 | (k141_1047_1 and k141_1047_2 and k141_307_4) or (k141_1047_1 and k141_1047_2 and k141_307_2 and k141_307_4) | -
L-phenylalanine reversible transport via proton symport (periplasm) | H+ [periplasm] + L-Phenylalanine [periplasm] → H+ [cytosol] + L-Phenylalanine [cytosol] | several | - | k141_628_2 | -
L-phenylalanine transport out (periplasm) | L-Phenylalanine [cytosol] → L-Phenylalanine [periplasm] | several | - | k141_628_2 | -
L-serine via sodium symport (periplasm) | Sodium [periplasm] + L-Serine [periplasm] → Sodium [cytosol] + L-Serine [cytosol] | several | - | k141_130_11 | -
L-serine export via facilitated transport | L-Serine [cytosol] → L-Serine [periplasm] | several | - | - | -
Spermidine transport via ABC system (periplasm) | ATP [cytosol] + H2O [cytosol] + Spermidine [periplasm] → ADP [cytosol] + H+ [cytosol] + Phosphate [cytosol] + Spermidine [cytosol] | several | 3.6.3.31 | k141_667_12 or (k141_283_3 and k141_667_14) or (k141_584_2 and k141_667_12 and k141_667_13 and k141_667_14) | -
Spermidine transport out via proton antiport (periplasm) | H+ [periplasm] + Spermidine [cytosol] → H+ [cytosol] + Spermidine [periplasm] | several | - | - | -
L-threonine transport via ABC system (periplasm) | ATP [cytosol] + H2O [cytosol] + L-Threonine [periplasm] → ADP [cytosol] + H+ [cytosol] + Phosphate [cytosol] + L-Threonine [cytosol] | several | - | k141_835_4 or (k141_127_101 and k141_835_4) or (k141_135_8 and k141_835_4) | -
L-threonine efflux transport via proton antiport (periplasm) | H+ [periplasm] + L-Threonine [cytosol] → H+ [cytosol] + L-Threonine [periplasm] | several | - | k141_868_5 | -
L-threonine  via sodium symport (periplasm) | Sodium [periplasm] + L-Threonine [periplasm] → Sodium [cytosol] + L-Threonine [cytosol] | several | - | k141_130_11 | -
L-tryptophan reversible transport via proton symport (periplasm) | H+ [periplasm] + L-Tryptophan [periplasm] → H+ [cytosol] + L-Tryptophan [cytosol] | several | - | k141_628_2 | -
L-tryptophan transport out (periplasm) | L-Tryptophan [cytosol] → L-Tryptophan [periplasm] | several | - | k141_628_2 | -
L-tyrosine reversible transport via proton symport (periplasm) | H+ [periplasm] + L-Tyrosine [periplasm] → H+ [cytosol] + L-Tyrosine [cytosol] | several | - | k141_628_2 | -
L-tyrosine transport out (periplasm) | L-Tyrosine [cytosol] → L-Tyrosine [periplasm] | several | - | k141_628_2 | -

Subsystem: Transport, Inner Membrane